One subsystem of model_modified (SysBioChalmers/EnzymeConstrained_humanModels), a genome-scale metabolic model of Homo sapiens: 100 reactions and 62 genes.

reaction | equation | compartment | EC | gene rule | PMID
(2E, 6E)-Farnesyl Diphosphate Synthase | PPi + trans,trans,cis-geranyl-geranyl-pp <-> dimethylallyl-PP + farnesyl-PP | cytosol | 2.5.1.10 | GGPS1 or FDPS | 9741684, 9054372
HMR_7254 | isopentenyl-pPP + 17.6 trans,trans,cis-geranyl-geranyl-pp -> 0.1 dehydrodolichol-diphosphate + 17.6 PPi | cytosol | 2.5.1.87 | DHDDS | -
HMR 7255 | dehydrodolichol-diphosphate -> dolichyl-diphosphate | cytosol | - | - | -
Dolichyl-Diphosphate Phosphohydrolase | dolichyl-diphosphate + H2O -> dolichyl-phosphate + Pi | cytosol | 3.6.1.43 | DOLPP1 | -
HMR_7264 | dolichyl-phosphate + UDP-N-acetylglucosamine -> N-acetyl-D-glucosaminyldiphosphodolichol + UMP | cytosol | 2.7.8.15 | DPAGT1 | -
HMR_7265 | N-acetyl-D-glucosaminyldiphosphodolichol + UDP-N-acetylglucosamine -> N,N-chitobiosyldiphosphodolichol + UDP | cytosol | 2.4.1.141 | ALG13 or ALG14 | -
HMR_7266 | GDP-mannose + N,N-chitobiosyldiphosphodolichol -> beta-D-mannosyldiacetylchitobiosyldiphosphodolichol + GDP | cytosol | 2.4.1.142 | ALG1 | -
HMR_7267 | beta-D-mannosyldiacetylchitobiosyldiphosphodolichol + GDP-mannose -> alpha-D-mannosyl-beta-D-mannosyl-diacetylchitobiosyldiphosphodolichol + GDP | cytosol | 2.4.1.132 | ALG2 | -
HMR_7268 | alpha-D-mannosyl-beta-D-mannosyl-diacetylchitobiosyldiphosphodolichol + GDP-mannose -> G00005 + GDP | cytosol | 2.4.1.257 | ALG2 | -
HMR_7269 | G00005 + GDP-mannose -> G10526 + GDP | cytosol | 2.4.1.131 | ALG11 | -
HMR_7270 | G10526 + GDP-mannose -> G00006 + GDP | cytosol | 2.4.1.131 | ALG11 | -
Glycolipid 1, 3-Alpha-D-Mannosyltransferase (Liver) | 0.1 beta-D-mannosyldiacetylchitobiosyldiphosphodolichol + GDP-mannose -> 0.1 alpha-D-mannosyl-beta-D-mannosyl-diacetylchitobiosyldiphosphodolichol + GDP + H+ | cytosol | 2.4.1.132 | ALG2 | -
GDPmannose:Chitobiosyldiphosphodolichol Beta-D-Mannosyltransferase (Liver) | GDP-mannose + 0.1 N,N-chitobiosyldiphosphodolichol -> 0.1 beta-D-mannosyldiacetylchitobiosyldiphosphodolichol + GDP + H+ | cytosol | 2.4.1.142 | ALG1 | -
HMR_7271 | dolichyl-phosphate + GDP-mannose -> dolichyl-phosphate-D-mannose + GDP | cytosol | 2.4.1.83 | DPM1 and DPM2 and DPM3 | -
UDPglucose:Dolichyl-Phosphate Beta-D-Glucosyltransferase (Liver) | dolichyl-phosphate + UDP-glucose -> UDP + dolichyl-D-glucosyl-phosphate | cytosol | 2.4.1.117 | ALG5 | 8280060
HMR_7263 | CTP + dolichol -> CDP + dolichyl-phosphate | cytosol | 2.7.1.108 | DOLK | -
HMR_7274 | dolichyl-phosphate-D-mannose + G00006 -> dolichyl-phosphate + G10595 | endoplasmic reticulum | 2.4.1.258 | ALG3 | -
HMR_7261 | dolichyl-phosphate + H2O -> dolichol + Pi | endoplasmic reticulum | 2.4.1.256 | ALG10 | -
UDPglucose:Dolichyl-Phosphate Beta-D-Glucosyltransferase | dolichyl-phosphate + UDP-glucose -> dolichyl-D-glucosyl-phosphate + UDP | endoplasmic reticulum | 2.4.1.117 | ALG5 | -
HMR_7279 | dolichyl-D-glucosyl-phosphate + G00007 -> dolichyl-phosphate + G10598 | endoplasmic reticulum | 2.4.1.267 | ALG6 | -
HMR_7280 | dolichyl-D-glucosyl-phosphate + G10598 -> dolichyl-phosphate + G10599 + 10 H+ | endoplasmic reticulum | 2.4.1.265 | ALG8 | -
HMR_7281 | dolichyl-D-glucosyl-phosphate + G10599 -> (Glc)3 (GlcNAc)2 (Man)9 (PP-Dol)1 + dolichyl-phosphate + 10 H+ | endoplasmic reticulum | 2.4.1.256 | ALG10 or ALG10B | -
HMR_7285 | (Glc)3 (GlcNAc)2 (Man)9 (PP-Dol)1 + [protein]-L-asparagine -> (alpha-D-Glucosyl)3-(alpha-D-mannosyl)8-beta-D-mannosyl-diacetylchitobiosyl-L-asparagine (protein) + dolichyl-diphosphate | endoplasmic reticulum | 2.4.99.18 | (RPN2 and DAD1 and STT3A and RPN1 and DDOST) or (TUSC3 and RPN2 and DAD1 and STT3B and RPN1 and DDOST) | -
HMR_7286 | (alpha-D-Glucosyl)3-(alpha-D-mannosyl)8-beta-D-mannosyl-diacetylchitobiosyl-L-asparagine (protein) + H2O -> (alpha-D-Glucosyl)2-(alpha-D-mannosyl)8-beta-D-mannosyl-diacetylchitobiosyl-L-asparagine (protein) + glucose | endoplasmic reticulum | 3.2.1.106 | MOGS | -
HMR_7287 | (alpha-D-Glucosyl)2-(alpha-D-mannosyl)8-beta-D-mannosyl-diacetylchitobiosyl-L-asparagine (protein) + H2O -> (alpha-D-Glucosyl)-(alpha-D-mannosyl)8-beta-D-mannosyl-diacetylchitobiosyl-L-asparagine (protein) + glucose | endoplasmic reticulum | 3.2.1.84 | GANAB | -
HMR_7288 | (alpha-D-Glucosyl)-(alpha-D-mannosyl)8-beta-D-mannosyl-diacetylchitobiosyl-L-asparagine (protein) + H2O -> glucosyl-(alpha-D-mannosyl)7-beta-D-mannosyl-diacetylchitobiosyl-L-asparagine, isoform C (protein) + mannose | endoplasmic reticulum | - | - | -
HMR_7291 | glucosyl-(alpha-D-mannosyl)7-beta-D-mannosyl-diacetylchitobiosyl-L-asparagine, isoform C (protein) + H2O -> glucosyl-(alpha-D-mannosyl)6-beta-D-mannosyl-diacetylchitobiosyl-L-asparagine (protein) + mannose | endoplasmic reticulum | 3.2.1.113 | MAN1A1 or MAN1B1 or MAN1A2 | -
HMR_7289 | (alpha-D-Glucosyl)-(alpha-D-mannosyl)8-beta-D-mannosyl-diacetylchitobiosyl-L-asparagine (protein) + H2O -> glucosyl-(alpha-D-mannosyl)7-beta-D-mannosyl-diacetylchitobiosyl-L-asparagine, isoform B (protein) + mannose | endoplasmic reticulum | 3.2.1.113 | MAN1A1 or MAN1B1 or MAN1A2 | -
HMR_7290 | (alpha-D-Glucosyl)-(alpha-D-mannosyl)8-beta-D-mannosyl-diacetylchitobiosyl-L-asparagine (protein) + H2O -> (alpha-D-mannosyl)8-beta-D-mannosyl-diacetylchitobiosyl-L-asparagine (protein) + glucose | endoplasmic reticulum | - | - | -
HMR_7293 | (alpha-D-mannosyl)8-beta-D-mannosyl-diacetylchitobiosyl-L-asparagine (protein) + H2O -> (alpha-D-mannosyl)7-beta-D-mannosyl-diacetylchitobiosyl-L-asparagine, isoform B (protein) + mannose | endoplasmic reticulum | 3.2.1.113 | MAN1A1 or MAN1B1 or MAN1A2 | -
HMR_8691 | dolichyl-diphosphate + H2O -> dolichyl-phosphate + Pi | endoplasmic reticulum | - | DOLPP1 | -
Dolichyl-Phosphate-Glucose-Glycolipid Alpha-Glucosyltransferase (Liver) | 0.1 dolichyl-D-glucosyl-phosphate + 0.1 G10599 -> 0.1 (Glc)3 (GlcNAc)2 (Man)9 (PP-Dol)1 + 0.1 dolichyl-phosphate + H+ | endoplasmic reticulum | - | ALG8 | -
Dolichyl-Phosphate-Glucose-Glycolipid Alpha-Glucosyltransferase (Liver) | 0.1 dolichyl-D-glucosyl-phosphate + 0.1 G10598 -> 0.1 dolichyl-phosphate + 0.1 G10599 + H+ | endoplasmic reticulum | 2.7.1.108 | ALG6 | -
HMR_7275 | dolichyl-phosphate-D-mannose + G10595 -> dolichyl-phosphate + G10596 | endoplasmic reticulum | 2.4.1.259 | ALG9 | -
HMR_7276 | dolichyl-phosphate-D-mannose + G10596 -> dolichyl-phosphate + G10597 | endoplasmic reticulum | 2.4.1.260 | ALG12 | -
HMR_7277 | dolichyl-phosphate-D-mannose + G10597 -> dolichyl-phosphate + G00007 | endoplasmic reticulum | 2.4.1.261 | ALG9 | -
HMR_7308 | (alpha-D-mannosyl)8-beta-D-mannosyl-diacetylchitobiosyl-L-asparagine (protein) + H2O -> (alpha-D-mannosyl)7-beta-D-mannosyl-diacetylchitobiosyl-L-asparagine, isoform A (protein) + mannose | Golgi apparatus | 3.2.1.113 | MAN1A1 or MAN1B1 or MAN1A2 | -
HMR_7310 | (alpha-D-mannosyl)7-beta-D-mannosyl-diacetylchitobiosyl-L-asparagine, isoform A (protein) + H2O -> (alpha-D-mannosyl)6-beta-D-mannosyl-diacetylchitobiosyl-L-asparagine (protein) (A) + mannose | Golgi apparatus | 3.2.1.113 | MAN1A1 or MAN1B1 or MAN1A2 | -
HMR_7315 | (alpha-D-mannosyl)6-beta-D-mannosyl-diacetylchitobiosyl-L-asparagine (protein) (A) + H2O -> (alpha-D-mannosyl)5-beta-D-mannosyl-diacetylchitobiosyl-L-asparagine (protein) (C) + mannose | Golgi apparatus | 3.2.1.113 | MAN1A1 or MAN1B1 or MAN1A2 | -
HMR_7320 | (alpha-D-mannosyl)5-beta-D-mannosyl-diacetylchitobiosyl-L-asparagine (protein) (C) + H2O -> (alpha-D-mannosyl)4-beta-D-mannosyl-diacetylchitobiosyl-L-asparagine (protein) + mannose | Golgi apparatus | 3.2.1.113 | MAN1A1 or MAN1B1 or MAN1A2 | -
HMR_7323 | (alpha-D-mannosyl)4-beta-D-mannosyl-diacetylchitobiosyl-L-asparagine (protein) + UDP-N-acetylglucosamine -> H+ + nm4masn + UDP | Golgi apparatus | 2.4.1.101 | MGAT1 | -
HMR_7324 | 2 H2O + nm4masn -> 2 mannose + nm2masn | Golgi apparatus | 3.2.1.114 | MAN2A1 or MAN2A2 | -
HMR_7325 | nm2masn + UDP-N-acetylglucosamine -> H+ + n2m2masn + UDP | Golgi apparatus | 2.4.1.143 | MGAT2 | -
HMR_7327 | n2m2masn + UDP-N-acetylglucosamine -> G00020 + UDP | Golgi apparatus | 2.4.1.145 | MGAT4B | -
HMR 7328 | G00020 + UDP-N-acetylglucosamine -> G00021 + UDP | Golgi apparatus | 2.4.1.155 | MGAT5 | -
HMR_7332 | GDP-L-fucose + n2m2masn -> fn2m2masn + GDP + H+ | Golgi apparatus | 2.4.1.68 | FUT8 | -
HMR_7333 | fn2m2masn + 2 UDP-galactose -> 2 H+ + l2fn2m2masn + 2 UDP | Golgi apparatus | 2.4.1.38 | B4GALT1 or B4GALT2 or B4GALT5 or B4GALT3 | -
HMR_7334 | 2 CMP-N-acetylneuraminate + l2fn2m2masn -> 2 CMP + 2 H+ + PA6 | Golgi apparatus | 2.4.99.1 | ST6GAL1 | -
HMR_8693 | n2m2masn + UDP-N-acetylglucosamine -> H+ + n3m2masn + UDP | Golgi apparatus | 2.4.1.145 | MGAT4B | -
HMR_8694 | n3m2masn + UDP-N-acetylglucosamine -> H+ + n4m2masn + UDP | Golgi apparatus | 2.4.1.155 | MGAT5 | -
HMR_7313 | (alpha-D-mannosyl)7-beta-D-mannosyl-diacetylchitobiosyl-L-asparagine, isoform A (protein) + H2O -> (alpha-D-mannosyl)6-beta-D-mannosyl-diacetylchitobiosyl-L-asparagine (protein) (C) + mannose | Golgi apparatus | 3.2.1.113 | MAN1A1 or MAN1B1 or MAN1A2 | -
HMR_7319 | (alpha-D-mannosyl)6-beta-D-mannosyl-diacetylchitobiosyl-L-asparagine (protein) (C) + H2O -> (alpha-D-mannosyl)5-beta-D-mannosyl-diacetylchitobiosyl-L-asparagine (protein) (C) + mannose | Golgi apparatus | 3.2.1.113 | MAN1A1 or MAN1B1 or MAN1A2 | -
HMR_7309 | (alpha-D-mannosyl)8-beta-D-mannosyl-diacetylchitobiosyl-L-asparagine (protein) + H2O -> (alpha-D-mannosyl)7-beta-D-mannosyl-diacetylchitobiosyl-L-asparagine, isoform C (protein) + mannose | Golgi apparatus | 3.2.1.113 | MAN1A1 or MAN1B1 or MAN1A2 | -
HMR_7314 | (alpha-D-mannosyl)7-beta-D-mannosyl-diacetylchitobiosyl-L-asparagine, isoform C (protein) + H2O -> (alpha-D-mannosyl)6-beta-D-mannosyl-diacetylchitobiosyl-L-asparagine (protein) (C) + mannose | Golgi apparatus | 3.2.1.113 | MAN1A1 or MAN1B1 or MAN1A2 | -
HMR_7311 | (alpha-D-mannosyl)7-beta-D-mannosyl-diacetylchitobiosyl-L-asparagine, isoform B (protein) + H2O -> (alpha-D-mannosyl)6-beta-D-mannosyl-diacetylchitobiosyl-L-asparagine (protein) (B1) + mannose | Golgi apparatus | 3.2.1.113 | MAN1A1 or MAN1B1 or MAN1A2 | -
HMR_7316 | (alpha-D-mannosyl)6-beta-D-mannosyl-diacetylchitobiosyl-L-asparagine (protein) (B1) + H2O -> (alpha-D-mannosyl)5-beta-D-mannosyl-diacetylchitobiosyl-L-asparagine (protein) (B1) + mannose | Golgi apparatus | 3.2.1.113 | MAN1A1 or MAN1B1 or MAN1A2 | -
HMR_7321 | (alpha-D-mannosyl)5-beta-D-mannosyl-diacetylchitobiosyl-L-asparagine (protein) (B1) + H2O -> (alpha-D-mannosyl)4-beta-D-mannosyl-diacetylchitobiosyl-L-asparagine (protein) + mannose | Golgi apparatus | 3.2.1.113 | MAN1A1 or MAN1B1 or MAN1A2 | -
HMR_7312 | (alpha-D-mannosyl)7-beta-D-mannosyl-diacetylchitobiosyl-L-asparagine, isoform B (protein) + H2O -> (alpha-D-mannosyl)6-beta-D-mannosyl-diacetylchitobiosyl-L-asparagine (protein) (B2) + mannose | Golgi apparatus | 3.2.1.113 | MAN1A1 or MAN1B1 or MAN1A2 | -
HMR_7317 | (alpha-D-mannosyl)6-beta-D-mannosyl-diacetylchitobiosyl-L-asparagine (protein) (B2) + H2O -> (alpha-D-mannosyl)5-beta-D-mannosyl-diacetylchitobiosyl-L-asparagine (protein) (B1) + mannose | Golgi apparatus | 3.2.1.113 | MAN1A1 or MAN1B1 or MAN1A2 | -
HMR_7318 | (alpha-D-mannosyl)6-beta-D-mannosyl-diacetylchitobiosyl-L-asparagine (protein) (B2) + H2O -> (alpha-D-mannosyl)5-beta-D-mannosyl-diacetylchitobiosyl-L-asparagine (protein) (B2) + mannose | Golgi apparatus | 3.2.1.113 | MAN1A1 or MAN1B1 or MAN1A2 | -
HMR_7322 | (alpha-D-mannosyl)5-beta-D-mannosyl-diacetylchitobiosyl-L-asparagine (protein) (B2) + H2O -> (alpha-D-mannosyl)4-beta-D-mannosyl-diacetylchitobiosyl-L-asparagine (protein) + mannose | Golgi apparatus | 3.2.1.113 | MAN1A1 or MAN1B1 or MAN1A2 | -
HMR_7580 | H2O + PA6 -> 6-deoxy-L-galactose + de-Fuc form of PA6 | extracellular | 3.2.1.51 | FUCA2 or FUCA1 | -
HMR_7582 | H2O + PA6 -> 6-deoxy-L-galactose + de-Fuc form of PA6 | lysosome | 3.2.1.51 | FUCA2 or FUCA1 | -
HMR_7574 | de-Fuc form of PA6 + H2O -> [protein]-L-asparagine + de-Fuc form of PA6 (wo peptide linkage) | lysosome | 3.5.1.26 | AGA | -
HMR_7575 | de-Fuc form of PA6 (wo peptide linkage) + H2O -> de-Fuc, GlcNAc removed PA6 (wo peptide linkage) + N-acetylglucosamine | lysosome | 3.2.1.96 | ENGASE | -
HMR_7576 | de-Fuc, GlcNAc removed PA6 (wo peptide linkage) + 2 H2O -> l2n2m2mn + 2 N-acetylneuraminate | lysosome | 3.4.16.5, 3.2.1.18, 3.2.1.23 | CTSA or NEU3 or GLB1 or NEU1 | -
HMR_7577 | 2 H2O + l2n2m2mn -> 2 galactose + n2m2mn | lysosome | 3.1.6.4, 3.2.1.18, 3.2.1.23, 3.4.16.5 | CTSA and GALNS and GLB1 and NEU1 | -
HMR_7578 | 2 H2O + n2m2mn -> (alpha-D-mannosyl)2-beta-D-mannosyl-N-acetylglucosamine + 2 N-acetylglucosamine | lysosome | 3.2.1.52 | HEXB or HEXD or HEXA | -
HMR_7428 | (alpha-D-mannosyl)2-beta-D-mannosyl-N-acetylglucosamine + 2 H2O -> beta-1,4-mannose-N-acetylglucosamine + 2 mannose | lysosome | 3.2.1.24 | MAN2B2 or MAN2B1 or MAN2C1 | -
HMR_7429 | beta-1,4-mannose-N-acetylglucosamine + H2O -> mannose + N-acetylglucosamine | lysosome | 3.2.1.25 | MANBA | -
HMR_7585 | H2O + n2m2nmasn -> [protein]-L-asparagine + n2m2nm | lysosome | 3.5.1.26 | AGA | -
HMR_7586 | H2O + n2m2nm -> n2m2nmn + N-acetylglucosamine | lysosome | - | ENGASE | -
HMR_7587 | 3 H2O + n2m2nmn -> (alpha-D-mannosyl)2-beta-D-mannosyl-N-acetylglucosamine + 3 N-acetylglucosamine | lysosome | 3.2.1.52 | HEXB or HEXD or HEXA | -
Dolichol-Phosphate Phosphohydrolase, Human (Liver) | 0.1 dolichyl-phosphate-D-mannose + 0.1 G00006 -> 0.1 dolichyl-phosphate + H+ + 0.1 (Alpha-D-Mannosyl)5-Beta-D-Mannosyl-Diacetylchitobiosyldiphosphodolichol, Human Liver Homolog | endoplasmic reticulum | 3.1.3.51 | - | 11425794
Dolichyl-Phosphate D-Mannosyltransferase (Liver) | 0.1 dolichyl-phosphate-D-mannose + 0.1 (Alpha-D-Mannosyl)5-Beta-D-Mannosyl-Diacetylchitobiosyldiphosphodolichol, Human Liver Homolog -> 0.1 dolichyl-phosphate + H+ + 0.1 (Alpha-D-Mannosyl)6-Beta-D-Mannosyl-Diacetylchitobiosyldiphosphodolichol, Human Liver Homolog | endoplasmic reticulum | 2.4.1.83 | DPM1 and DPM2 and DPM3 | 11420690
Dolichyl-Phosphate-Mannose-Glycolipid Alpha-Mannosyltransferase (Liver) | 0.1 dolichyl-phosphate-D-mannose + 0.1 (Alpha-D-Mannosyl)6-Beta-D-Mannosyl-Diacetylchitobiosyldiphosphodolichol, Human Liver Homolog -> 0.1 dolichyl-phosphate + H+ + 0.1 (Alpha-D-Mannosyl)7-Beta-D-Mannosyl-Diacetylchitobiosyldiphosphodolichol, Human Liver Homolog | endoplasmic reticulum | 2.4.1.130 | ALG3 | -
GDPmannose:Chitobiosyldiphosphodolichol Beta-D-Mannosyltransferase (Uterus) | GDP-mannose + 0.1 N,N-Diacetylchitobiosyldiphosphodolichol, Human Uterine Homolog -> GDP + H+ + 0.1 Beta-D-Mannosyldiacetylchitobiosyldiphosphodolichol, Human Uterine Homolog | cytosol | 2.4.1.142 | ALG1 | -
Glycolipid 1, 3-Alpha-D-Mannosyltransferase (Uterus) | GDP-mannose + 0.1 Beta-D-Mannosyldiacetylchitobiosyldiphosphodolichol, Human Uterine Homolog -> GDP + H+ + 0.1 Alpha-D-Mannosyl-Beta-D-Mannosyl-Diacylchitobiosyldiphosphodolichol, Human Uterine Homolog | cytosol | 2.4.1.132 | ALG2 | -
Glycolipid 1, 6-Alpha-D-Mannosyltransferase (Uterus) | GDP-mannose + 0.1 Alpha-D-Mannosyl-Beta-D-Mannosyl-Diacylchitobiosyldiphosphodolichol, Human Uterine Homolog -> GDP + H+ + 0.1 (Alpha-D-Mannosyl)2-Beta-D-Mannosyl-Diacetylchitobiosyldiphosphodolichol, Human Uterine Homolog | cytosol | 2.4.1.38 | - | -
Glycolipid 1, 2-Alpha-D-Mannosyltransferase (Uterus) | GDP-mannose + 0.1 (Alpha-D-Mannosyl)2-Beta-D-Mannosyl-Diacetylchitobiosyldiphosphodolichol, Human Uterine Homolog -> GDP + H+ + 0.1 (Alpha-D-Mannosyl)3-Beta-D-Mannosyl-Diacetylchitodiphosphodolichol, Human Uterine Homolog | cytosol | 2.4.1.131 | - | -
Glycolipid 1, 2-Alpha-D-Mannosyltransferase (Uterus) | GDP-mannose + 0.1 (Alpha-D-Mannosyl)3-Beta-D-Mannosyl-Diacetylchitodiphosphodolichol, Human Uterine Homolog -> GDP + H+ + 0.1 (Alpha-D-Mannosyl)4-Beta-D-Mannosyl-Diacetylchitobiosyldiphosphodolichol, Human Uterine Homolog | cytosol | 2.4.1.131 | - | -
Transport of (Alpha-D-Mannosyl)4-Beta-D-Mannosyl-Diacetylchitobiosyldiphosphodolichol Flippase | (Alpha-D-Mannosyl)4-Beta-D-Mannosyl-Diacetylchitobiosyldiphosphodolichol, Human Uterine Homolog [cytosol] -> (Alpha-D-Mannosyl)4-Beta-D-Mannosyl-Diacetylchitobiosyldiphosphodolichol, Human Uterine Homolog [endoplasmic reticulum] | several | - | - | -
Dolichol-Phosphate Phosphohydrolase, Human (Uterus) | 0.1 Dolichyl Phosphate D-Mannose, Human Uterine Homolog + 0.1 (Alpha-D-Mannosyl)4-Beta-D-Mannosyl-Diacetylchitobiosyldiphosphodolichol, Human Uterine Homolog -> H+ + 0.1 Dolichyl Phosphate + 0.1 (Alpha-D-Mannosyl)5-Beta-D-Mannosyl-Diacetylchitobiosyldiphosphodolichol, Human Uterine Homolog | endoplasmic reticulum | 3.1.3.51 | - | 11425794
Dolichyl-Phosphate-Glucose-Glycolipid Alpha-Glucosyltransferase (Uterus) | H2O + 0.1 Dolichyl Phosphate -> Pi + 0.1 Dolichol, Human Uterine Homolog | endoplasmic reticulum | - | ALG10 | -
Dolichol Diffusion, Human (Uterus) | 0.1 Dolichol, Human Uterine Homolog [endoplasmic reticulum] <-> 0.1 Dolichol, Human Uterine Homolog [cytosol] | several | 3.6.1.43 | - | -
Dolichol Kinase, Human (Uterus) | CTP + 0.1 Dolichol, Human Uterine Homolog -> CDP + H+ + 0.1 Dolichyl Phosphate | cytosol | 2.7.1.108 | - | -
Dolichyl-Phosphate-Mannose-Glycolipid Alpha-Mannosyltransferase (Uterus) | GDP-mannose + 0.1 Dolichyl Phosphate -> GDP + 0.1 Dolichyl Phosphate D-Mannose, Human Uterine Homolog | cytosol | 2.4.1.130 | ALG12 | -
Dolichol-Phosphate Mannose Flippase (Uterus) | 0.1 Dolichyl Phosphate D-Mannose, Human Uterine Homolog [cytosol] -> 0.1 Dolichyl Phosphate D-Mannose, Human Uterine Homolog [endoplasmic reticulum] | several | 3.1.4.48 | - | 12137737
Dolichyl-Phosphate D-Mannosyltransferase (Uterus) | 0.1 Dolichyl Phosphate D-Mannose, Human Uterine Homolog + 0.1 (Alpha-D-Mannosyl)5-Beta-D-Mannosyl-Diacetylchitobiosyldiphosphodolichol, Human Uterine Homolog -> H+ + 0.1 Dolichyl Phosphate + 0.1 (Alpha-D-Mannosyl)6-Beta-D-Mannosyl-Diacetylchitobiosyldiphosphodolichol, Human Uterine Homolog | endoplasmic reticulum | 2.4.1.83 | DPM1 and DPM2 and DPM3 | 11420690
Dolichyl-Phosphate-Mannose-Glycolipid Alpha-Mannosyltransferase (Uterus) | 0.1 Dolichyl Phosphate D-Mannose, Human Uterine Homolog + 0.1 (Alpha-D-Mannosyl)6-Beta-D-Mannosyl-Diacetylchitobiosyldiphosphodolichol, Human Uterine Homolog -> H+ + 0.1 Dolichyl Phosphate + 0.1 (Alpha-D-Mannosyl)7-Beta-D-Mannosyl-Diacetylchitobiosyldiphosphodolichol, Human Uterine Homolog | endoplasmic reticulum | 2.4.1.130 | ALG3 | -
Dolichyl-Phosphate-Mannose-Glycolipid Alpha-Mannosyltransferase (Uterus) | 0.1 Dolichyl Phosphate D-Mannose, Human Uterine Homolog + 0.1 (Alpha-D-Mannosyl)7-Beta-D-Mannosyl-Diacetylchitobiosyldiphosphodolichol, Human Uterine Homolog -> H+ + 0.1 Dolichyl Phosphate + 0.1 (Alpha-D-Mannosyl)8-Beta-D-Mannosyl-Diacetylchitobiosyldiphosphodolichol, Human Uterine Homolog | endoplasmic reticulum | 2.4.1.130 | - | -
Dolichol Phosphate Flippase (Uterus) | 0.1 Dolichyl Beta-D-Glucosyl Phosphate, Human Uterine Homolog + 0.1 (Alpha-D-Mannosyl)8-Beta-D-Mannosyl-Diacetylchitobiosyldiphosphodolichol, Human Uterine Homolog -> H+ + 0.1 Dolichyl Phosphate + 0.1 Alpha-D-Glucosyl-(Alpha-D-Mannosyl)8-Beta-D-Mannosyl-Diacetylchitobiosyldiphosphodolichol, Human Uterine Homolog | endoplasmic reticulum | - | - | 12137737
Dolichyl-Phosphate-Glucose-Glycolipid Alpha-Glucosyltransferase (Uterus) | 0.1 Dolichyl Beta-D-Glucosyl Phosphate, Human Uterine Homolog + 0.1 Alpha-D-Glucosyl-(Alpha-D-Mannosyl)8-Beta-D-Mannosyl-Diacetylchitobiosyldiphosphodolichol, Human Uterine Homolog -> H+ + 0.1 Dolichyl Phosphate + 0.1 (Alpha-D-Glucosyl)2-(Alpha-D-Mannosyl)8-Beta-D-Mannosyl-Diacetylchitobiosyldiphosphodolichol, Human Uterine Homolog | endoplasmic reticulum | 2.7.1.108 | ALG6 | 10359825
Dolichyl-Phosphate-Glucose-Glycolipid Alpha-Glucosyltransferase (Uterus) | 0.1 Dolichyl Beta-D-Glucosyl Phosphate, Human Uterine Homolog + 0.1 (Alpha-D-Glucosyl)2-(Alpha-D-Mannosyl)8-Beta-D-Mannosyl-Diacetylchitobiosyldiphosphodolichol, Human Uterine Homolog -> H+ + 0.1 Dolichyl Phosphate + 0.1 (Alpha-D-Glucosyl)3-(Alpha-D-Mannosyl)8-Beta-D-Mannosyl-Diacetylchitobiosyldiphosphodolichol, Human Uterine Homolog | endoplasmic reticulum | - | ALG8 | -
Dolichyl-Diphosphooligosaccharide:Protein-L-Asparagine Oligopolysaccharidotransferase (Uterus) | [protein]-L-asparagine + 0.1 (Alpha-D-Glucosyl)3-(Alpha-D-Mannosyl)8-Beta-D-Mannosyl-Diacetylchitobiosyldiphosphodolichol, Human Uterine Homolog -> (alpha-D-Glucosyl)3-(alpha-D-mannosyl)8-beta-D-mannosyl-diacetylchitobiosyl-L-asparagine (protein) + H+ + 0.1 Dolichol Diphosphate, Human Uterine Homolog | endoplasmic reticulum | 2.4.1.119 | RPN2 and DAD1 and RPN1 and DDOST | 8413235, 9367678
Dolichyl-Diphosphate Phosphohydrolase, Human (Uterus) | H2O + 0.1 Dolichol Diphosphate, Human Uterine Homolog -> H+ + Pi + 0.1 Dolichyl Phosphate | endoplasmic reticulum | 3.6.1.43 | DOLPP1 | 12137737
UDP-GlcNac:Dolichol-Phosphate GlcNac Phosphotransferase (Uterus) | UDP-N-acetylglucosamine + 0.1 Dolichyl Phosphate -> UMP + 0.1 N-Acetyl-D-Glucosaminyldiphosphodolichol, Human Uterine Homolog | cytosol | 2.7.8.15 | DPAGT1 | -
UDP-GlcNac:N-Acetyl-D-Glucosaminyl Diphosphodolichol N-Acetyl-D-Glucosaminyltransferase (Uterus) | UDP-N-acetylglucosamine + 0.1 N-Acetyl-D-Glucosaminyldiphosphodolichol, Human Uterine Homolog -> H+ + UDP + 0.1 N,N-Diacetylchitobiosyldiphosphodolichol, Human Uterine Homolog | cytosol | 2.4.1.141 | - | -
UDPglucose:Dolichyl-Phosphate Beta-D-Glucosyltransferase (Uterus) | UDP-glucose + 0.1 Dolichyl Phosphate -> UDP + 0.1 Dolichyl Beta-D-Glucosyl Phosphate, Human Uterine Homolog | cytosol | 2.4.1.117 | ALG5 | 10359825, 8280060
Dolichyl Beta-D-Glucosyl Phosphate Flippase (Uterus) | 0.1 Dolichyl Beta-D-Glucosyl Phosphate, Human Uterine Homolog [cytosol] -> 0.1 Dolichyl Beta-D-Glucosyl Phosphate, Human Uterine Homolog [endoplasmic reticulum] | several | - | - | 12137737

Subsystem: N-glycan metabolism